Riboflavin metabolism - Alteromonas sp. Mex14
KEGG pathway altm00740
Organism: Alteromonas sp. Mex14 (Prokaryotes > Bacteria > other Gammaproteobacteria > Alteromonas)
Projected from a reference pathway through KEGG orthologs, so not all of it need apply to this organism.
Only part of this genome's gene assignments is listed here.
Class: Metabolism > Metabolism of cofactors and vitamins

Reactions
* Dimethylallyl diphosphate => Dimethylallyl phosphate. Dimethylallyl diphosphate + H2O <=> Dimethylallyl phosphate + Orthophosphate (R12896, EC 3.6.1.-). Catalysed by ADP-ribose diphosphatase: nudF (BM527_02685).
